One subsystem of Pseudomonas_E_yamanorum_MAG_02__testmultiplegenomes_RAST_fbamodel_SEED_model (TheMEMOLab/SalmonMicrobialGenomeAtlas_SMGA), a genome-scale metabolic model of an organism or community that the file does not name: 3 reactions.
The model file names no subsystems; reactions are grouped by the subsystem or pathway that their identifiers have in BiGG, VMH, KEGG or MetaCyc, so a group may be only a fragment of its pathway.

reaction | equation | compartment | EC | gene rule | PMID
glutamate racemase | L-Glutamate => D-Glutamate | cytosol_0 | 5.1.1.3 | unknown gene | -
UDP-N-acetylmuramoyl-L-alanine:D-glutamate ligase(ADP-forming) | ATP + UDP-N-acetylmuramoyl-L-alanine + D-Glutamate => Phosphate + UDP-N-acetylmuramoyl-L-alanyl-D-glutamate + ADP + H+ | cytosol_0 | 6.3.2.9 | unknown gene | -
UDP-N-acetylmuramate:L-alanine ligase (ADP-forming) | ATP + L-Alanine + UDP-MurNAc => UDP-N-acetylmuramoyl-L-alanine + Phosphate + ADP + H+ | cytosol_0 | 6.3.2.8 | unknown gene | -

Subsystem: D-Glutamine and D-glutamate metabolism